Cardiolipin Biosynthesis CL(22:5(7Z,10Z,13Z,16Z,19Z)/16:0/16:1(9Z)/18:4(6Z,9Z,12Z,15Z)) (SMP0683453)

Organism: Rattus norvegicus
Category: Metabolite Pathway / Metabolic

Description:
Cardiolipin (CL) is an important component of the inner mitochondrial membrane where it constitutes about 20% of the total lipid composition. It is essential for the optimal function of numerous enzymes that are involved in mitochondrial energy metabolism (Wikipedia). Cardiolipin biosynthesis occurs mainly in the mitochondria, but there also exists an alternative synthesis route for CDP-diacylglycerol that takes place in the endoplasmic reticulum. This second route may supplement this pathway. All membrane-localized enzymes are coloured dark green in the image. First, dihydroxyacetone phosphate (or glycerone phosphate) from glycolysis is used by the cytosolic enzyme glycerol-3-phosphate dehydrogenase [NAD(+)] to synthesize sn-glycerol 3-phosphate. Second, the mitochondrial outer membrane enzyme glycerol-3-phosphate acyltransferase esterifies an acyl-group to the sn-1 position of sn-glycerol 3-phosphate to form 1-acyl-sn-glycerol 3-phosphate (lysophosphatidic acid or LPA). Third, the enzyme 1-acyl-sn-glycerol-3-phosphate acyltransferase converts LPA into phosphatidic acid (PA or 1,2-diacyl-sn-glycerol 3-phosphate) by esterifying an acyl-group to the sn-2 position of the glycerol backbone. PA is then transferred to the inner mitochondrial membrane to continue cardiolipin synthesis. Fourth, magnesium-dependent phosphatidate cytidylyltransferase catalyzes the conversion of PA into CDP-diacylglycerol. Fifth, CDP-diacylglycerol--glycerol-3-phosphate 3-phosphatidyltransferase synthesizes phosphatidylglycerophosphate (PGP). Sixth, phosphatidylglycerophosphatase and protein-tyrosine phosphatase dephosphorylates PGP to form phosphatidylglycerol (PG). Last, cardiolipin synthase catalyzes the synthesis of cardiolipin by transferring a phosphatidyl group from a second CDP-diacylglycerol to PG. It requires a divalent metal cation cofactor.

References:
PMID 15057822, PMID 22673903, PMID 15489334, PMID 15632090